anhydromuropeptides recycling I in Phocaeicola dorei DSM 17855
Subsystem of Generated by homology with MetaCyc database (JunGeng/Microbiota-D3), a genome-scale metabolic model of Phocaeicola dorei DSM 17855. It holds 5 reactions and 5 genes.

1. peptidoglycan LD-carboxypeptidase;muramoyltetrapeptide carboxypeptidase;L,D-carboxypeptidase (RXN0-5227), EC 3.4.17.13
   L-alanyl-gamma-D-glutamyl-meso-2,6-diaminopimeloyl-D-alanine + H2O => D-alanine + L-alanyl-gamma-D-glutamyl-meso-diaminopimelate  (system)
   Genes: GKD17_RS13105

2. N-acetylmuramic acid 6-phosphate etherase (RXN0-4641), EC 4.2.1.126
   N-acetyl-D-muramate 6-phosphate + H2O <=> (R)-lactate + N-Acetyl-D-glucosamine 6-phosphate  (system)
   Genes: murQ

3. N-acetylglucosamine-6-phosphate deacetylase (NAG6PDEACET-RXN), EC 3.5.1.25
   N-Acetyl-D-glucosamine 6-phosphate + H2O => acetate + D-Glucosamine phosphate  (system)
   Genes: nagA or nagA

4. UDP-N-acetylglucosamine 1-carboxyvinyltransferase;UDP-N-acetylglucosamine enolpyruvyl transferase (UDPNACETYLGLUCOSAMENOLPYRTRANS-RXN), EC 2.5.1.7
   phosphoenolpyruvate + UDP-N-acetyl-alpha-D-glucosamine => phosphate + UDP-N-acetyl-alpha-D-glucosamine-enolpyruvate  (system)
   Genes: murA

5. UDP-N-acetylenolpyruvylglucosamine reductase;UDP-N-acetylenolpyruvoylglucosamine reductase (UDPNACETYLMURAMATEDEHYDROG-RXN), EC 1.3.1.98
   NADPH + H+ + UDP-N-acetyl-alpha-D-glucosamine-enolpyruvate => NADP+ + UDP-N-acetyl-alpha-D-muramate  (system)
   Genes: murB